Thiamine metabolism in [Ruminococcus] lactaris
Subsystem of Ruminococcus_lactaris (ChildrenGutMicrobialGEMs), a genome-scale metabolic model of [Ruminococcus] lactaris. It holds 5 reactions.

1. 1-Deoxy-D-xylulose-5-phosphate pyruvate-lyase (carboxylating), EC 2.2.1.7
   H+ + Glyceraldehyde3-phosphate + Pyruvate => CO2 + 1-deoxy-D-xylulose5-phosphate  (cyrosol)

2. ATP:thiamin pyrophosphotransferase, EC 2.7.6.2
   ATP + Thiamin <=> AMP + TPP  (cyrosol)

3. ATP:thiamin-phosphate phosphotransferase, EC 2.7.4.16
   ATP + Thiamine phosphate <=> ADP + TPP  (cyrosol)

4. ATP:4-amino-2-methyl-5-phosphomethylpyrimidine phosphotransferase, EC 2.7.4.7
   ATP + 4-Amino-5-phosphomethyl-2-methylpyrimidine => ADP + 4-Amino-2-methyl-5-diphosphomethylpyrimidine  (cyrosol)
   Genes: unknown gene

5. 2-Methyl-4-amino-5-hydroxymethylpyrimidine-diphosphate:4-methyl-5-, EC 2.5.1.3
   H+ + 4-Methyl-5--2-phosphoethyl-thiazole + 4-Amino-2-methyl-5-diphosphomethylpyrimidine <=> PPi + Thiamine phosphate  (cyrosol)